trehalose degradation II (cytosolic) in an organism or community that the file does not name
Subsystem of GCA_040096145.1 (dienerlab/2026_strain_course), a genome-scale metabolic model of an organism or community that the file does not name. It holds 40 reactions and 4 genes.

1. alpha,alpha-Trehalose glucohydrolase (rxn00007_c0), EC 3.2.1.28
   H2O + TRHL → 2 D-Glucose  (cytosol)
   Genes: JBBMFH010000014_1_13 or JBBMFH010000033_1_1
   KEGG R00010, R06103; MetaNetX MNXR95163

2. ATP:D-glucose 6-phosphotransferase (rxn00216_c0), EC 2.7.1.1, 2.7.1.2
   D-Glucose + ATP → H+ + ADP + D-glucose-6-phosphate  (cytosol)
   Genes: JBBMFH010000025_1_5
   KEGG R00299; MetaNetX MNXR100612

3. ITP:D-glucose 6-phosphotransferase (rxn00518_c0), EC 2.7.1.1, 2.7.1.2
   D-Glucose + ITP → H+ + D-glucose-6-phosphate + IDP  (cytosol)
   Genes: JBBMFH010000025_1_5
   KEGG R00725; MetaNetX MNXR105324

4. dATP:D-glucose 6-phosphotransferase (rxn00841_c0), EC 2.7.1.1, 2.7.1.2
   D-Glucose + dATP → H+ + D-glucose-6-phosphate + dADP  (cytosol)
   Genes: JBBMFH010000025_1_5
   KEGG R01139; MetaNetX MNXR105325

5. ATP:D-fructose 6-phosphotransferase (rxn00547_c0), EC 2.7.1.1, 2.7.1.2
   ATP + D-Fructose → H+ + ADP + D-fructose-6-phosphate  (cytosol)
   Genes: JBBMFH010000020_1_39 or JBBMFH010000025_1_5
   KEGG R00760; MetaNetX MNXR106668

6. ITP:D-fructose 6-phosphotransferase (rxn00635_c0), EC 2.7.1.1, 2.7.1.2
   D-Fructose + ITP → H+ + IDP + D-fructose-6-phosphate  (cytosol)
   Genes: JBBMFH010000025_1_5
   KEGG R00876; MetaNetX MNXR106729

7. dATP:D-fructose 6-phosphotransferase (rxn00842_c0), EC 2.7.1.1, 2.7.1.2
   D-Fructose + dATP → H+ + D-fructose-6-phosphate + dADP  (cytosol)
   Genes: JBBMFH010000025_1_5
   KEGG R01140; MetaNetX MNXR106836

8. ATP:D-mannose 6-phosphotransferase (rxn00975_c0), EC 2.7.1.1, 2.7.1.2
   ATP + D-Mannose → H+ + ADP + D-mannose-6-phosphate  (cytosol)
   Genes: JBBMFH010000025_1_5
   KEGG R01326; MetaNetX MNXR95795

9. ITP:D-mannose 6-phosphotransferase (rxn00976_c0), EC 2.7.1.1, 2.7.1.2
   ITP + D-Mannose → H+ + IDP + D-mannose-6-phosphate  (cytosol)
   Genes: JBBMFH010000025_1_5
   KEGG R01327; MetaNetX MNXR105328

10. dATP:D-mannose 6-phosphotransferase (rxn00978_c0), EC 2.7.1.1, 2.7.1.2
   dATP + D-Mannose → H+ + D-mannose-6-phosphate + dADP  (cytosol)
   Genes: JBBMFH010000025_1_5
   KEGG R01330; MetaNetX MNXR105329

11. ATP:D-glucosamine 6-phosphotransferase (rxn01439_c0), EC 2.7.1.1, 2.7.1.2
   ATP + GLUM → H+ + ADP + D-Glucosamine phosphate  (cytosol)
   Genes: JBBMFH010000025_1_5
   KEGG R01961; MetaNetX MNXR100613

12. ITP:D-glucosamine 6-phosphotransferase (rxn01442_c0), EC 2.7.1.1, 2.7.1.2
   ITP + GLUM → H+ + IDP + D-Glucosamine phosphate  (cytosol)
   Genes: JBBMFH010000025_1_5
   KEGG R01964; MetaNetX MNXR105330

13. dATP:D-glucosamine 6-phosphotransferase (rxn01443_c0), EC 2.7.1.1, 2.7.1.2
   dATP + GLUM → H+ + D-Glucosamine phosphate + dADP  (cytosol)
   Genes: JBBMFH010000025_1_5
   KEGG R01965; MetaNetX MNXR105331

14. ATP:D-hexose 6-phosphotransferase (rxn02042_c0), EC 2.7.1.1, 2.7.1.2
   ATP + D-Hexose → ADP + D-Hexose 6-phosphate  (cytosol)
   Genes: JBBMFH010000025_1_5
   KEGG R02848; MetaNetX MNXR107773

15. ITP:D-hexose 6-phosphotransferase (rxn02043_c0), EC 2.7.1.1, 2.7.1.2
   ITP + D-Hexose → IDP + D-Hexose 6-phosphate  (cytosol)
   Genes: JBBMFH010000025_1_5
   KEGG R02849; MetaNetX MNXR107774

16. dATP:D-hexose 6-phosphotransferase (rxn02044_c0), EC 2.7.1.1, 2.7.1.2
   dATP + D-Hexose → dADP + D-Hexose 6-phosphate  (cytosol)
   Genes: JBBMFH010000025_1_5
   KEGG R02850; MetaNetX MNXR107775

17. ATP:D-hexose 6-phosphotransferase (rxn02057_c0), EC 2.7.1.1, 2.7.1.2
   ATP + Sorbitol → H+ + ADP + Sorbitol 6-phosphate  (cytosol)
   Genes: JBBMFH010000025_1_5
   KEGG R02865; MetaNetX MNXR107786

18. ITP:D-hexose 6-phosphotransferase (rxn02059_c0), EC 2.7.1.1, 2.7.1.2
   ITP + Sorbitol → H+ + IDP + Sorbitol 6-phosphate  (cytosol)
   Genes: JBBMFH010000025_1_5
   KEGG R02867; MetaNetX MNXR107788

19. dATP:D-hexose 6-phosphotransferase (rxn02060_c0), EC 2.7.1.1, 2.7.1.2
   dATP + Sorbitol → H+ + dADP + Sorbitol 6-phosphate  (cytosol)
   Genes: JBBMFH010000025_1_5
   KEGG R02868; MetaNetX MNXR107789

20. R06103 (rxn15002_c0), EC 3.2.1.28
   H2O + TRHL → 2 ALPHA-D-GLUCOSE  (cytosol)
   Genes: JBBMFH010000014_1_13 or JBBMFH010000033_1_1

21. ITP:D-glucose 6-phosphotransferase (rxn15058_c0), EC 2.7.1.1, 2.7.1.2
   ITP + ALPHA-D-GLUCOSE → H+ + IDP + 6-O-phosphonato-alpha-D-glucopyranose  (cytosol)
   Genes: JBBMFH010000025_1_5

22. dATP:D-glucose 6-phosphotransferase (rxn15148_c0), EC 2.7.1.1, 2.7.1.2
   dATP + ALPHA-D-GLUCOSE → H+ + dADP + 6-O-phosphonato-alpha-D-glucopyranose  (cytosol)
   Genes: JBBMFH010000025_1_5

23. ATP:alpha-D-glucose 6-phosphotransferase (rxn15249_c0), EC 2.7.1.1, 2.7.1.2
   ATP + ALPHA-D-GLUCOSE → H+ + ADP + 6-O-phosphonato-alpha-D-glucopyranose  (cytosol)
   Genes: JBBMFH010000025_1_5

24. ATP:D-fructose 6-phosphotransferase (rxn15081_c0), EC 2.7.1.1, 2.7.1.2
   ATP + D-Fructose → H+ + ADP + 6-O-phosphonato-beta-D-fructofuranose  (cytosol)
   Genes: JBBMFH010000020_1_39 or JBBMFH010000025_1_5

25. ITP:D-fructose 6-phosphotransferase (rxn15084_c0), EC 2.7.1.1, 2.7.1.2
   D-Fructose + ITP → H+ + IDP + 6-O-phosphonato-beta-D-fructofuranose  (cytosol)
   Genes: JBBMFH010000025_1_5

26. dATP:D-fructose 6-phosphotransferase (rxn15150_c0), EC 2.7.1.1, 2.7.1.2
   D-Fructose + dATP → H+ + dADP + 6-O-phosphonato-beta-D-fructofuranose  (cytosol)
   Genes: JBBMFH010000025_1_5

27. ATP:D-mannose 6-phosphotransferase (rxn15173_c0), EC 2.7.1.1, 2.7.1.2
   ATP + ALPHA-D-MANNOSE → H+ + ADP + D-mannose-6-phosphate  (cytosol)
   Genes: JBBMFH010000025_1_5

28. ATP:D-mannose 6-phosphotransferase (rxn15174_c0), EC 2.7.1.1, 2.7.1.2
   ATP + beta-D-Mannose → H+ + ADP + D-mannose-6-phosphate  (cytosol)
   Genes: JBBMFH010000025_1_5

29. ITP:D-mannose 6-phosphotransferase (rxn15175_c0), EC 2.7.1.1, 2.7.1.2
   ITP + ALPHA-D-MANNOSE → H+ + IDP + D-mannose-6-phosphate  (cytosol)
   Genes: JBBMFH010000025_1_5

30. ITP:D-mannose 6-phosphotransferase (rxn15176_c0), EC 2.7.1.1, 2.7.1.2
   ITP + beta-D-Mannose → H+ + IDP + D-mannose-6-phosphate  (cytosol)
   Genes: JBBMFH010000025_1_5

31. dATP:D-mannose 6-phosphotransferase (rxn15180_c0), EC 2.7.1.1, 2.7.1.2
   dATP + ALPHA-D-MANNOSE → H+ + D-mannose-6-phosphate + dADP  (cytosol)
   Genes: JBBMFH010000025_1_5

32. dATP:D-mannose 6-phosphotransferase (rxn15181_c0), EC 2.7.1.1, 2.7.1.2
   dATP + beta-D-Mannose → H+ + D-mannose-6-phosphate + dADP  (cytosol)
   Genes: JBBMFH010000025_1_5

33. ATP:D-glucosamine 6-phosphotransferase (rxn15284_c0), EC 2.7.1.1, 2.7.1.2
   ATP + beta-D-Glucosamine → H+ + ADP + D-Glucosamine phosphate  (cytosol)
   Genes: JBBMFH010000025_1_5

34. ITP:D-glucosamine 6-phosphotransferase (rxn15287_c0), EC 2.7.1.1, 2.7.1.2
   ITP + beta-D-Glucosamine → H+ + IDP + D-Glucosamine phosphate  (cytosol)
   Genes: JBBMFH010000025_1_5

35. dATP:D-glucosamine 6-phosphotransferase (rxn15288_c0), EC 2.7.1.1, 2.7.1.2
   dATP + beta-D-Glucosamine → H+ + D-Glucosamine phosphate + dADP  (cytosol)
   Genes: JBBMFH010000025_1_5

36. ATP:D-fructose 6-phosphotransferase (rxn15435_c0), EC 2.7.1.1, 2.7.1.2
   ATP + FRUCTOSE → H+ + ADP + 6-O-phosphonato-beta-D-fructofuranose  (cytosol)
   Genes: JBBMFH010000020_1_39 or JBBMFH010000025_1_5

37. Trehalase (rxn29921_c0), EC 3.2.1.28
   H2O + TRHL → 2 beta-D-Glucose  (cytosol)
   Genes: JBBMFH010000014_1_13 or JBBMFH010000033_1_1

38. ATP:beta-D-glucose 6-phosphotransferase (rxn01169_c0), EC 2.7.1.1, 2.7.1.2
   beta-D-Glucose + ATP → H+ + ADP + beta-D-Glucose 6-phosphate  (cytosol)
   Genes: JBBMFH010000025_1_5
   KEGG R01600; MetaNetX MNXR107081

39. ITP:D-glucose 6-phosphotransferase (rxn15059_c0), EC 2.7.1.1, 2.7.1.2
   beta-D-Glucose + ITP → H+ + IDP + beta-D-Glucose 6-phosphate  (cytosol)
   Genes: JBBMFH010000025_1_5

40. dATP:D-glucose 6-phosphotransferase (rxn15149_c0), EC 2.7.1.1, 2.7.1.2
   beta-D-Glucose + dATP → H+ + dADP + beta-D-Glucose 6-phosphate  (cytosol)
   Genes: JBBMFH010000025_1_5